De Novo Triacylglycerol Biosynthesis TG(i-20:0/i-12:0/14:0) (PW165784)

Organism: Bos taurus
Category: Metabolic
Propagated by homology from PW041266

Description:
A triglyceride (TG, triacylglycerol, TAG, or triacylglyceride) is an ester derived from glycerol and three fatty acids. Triglycerides are the main constituents of body fat in humans and other animals, as well as vegetable fat. They are also present in the blood to enable the bidirectional transference of adipose fat and blood glucose from the liver, and are a major component of human skin oils. (Wikipedia) De novo biosynthesis of triglycerides is also known as the phosphatidic acid pathway, and it is mainly associated with the liver and adipose tissue. All membrane-localized enzymes are coloured dark green in the image. First, dihydroxyacetone phosphate (or glycerone phosphate) from glycolysis is used by the cytosolic enzyme glycerol-3-phosphate dehydrogenase [NAD(+)] to synthesize sn-glycerol 3-phosphate. Second, the mitochondrial outer membrane enzyme glycerol-3-phosphate acyltransferase esterifies an acyl-group to the sn-1 position of sn-glycerol 3-phosphate to form 1-acyl-sn-glycerol 3-phosphate (lysophosphatidic acid or LPA). The next three steps are localized to the endoplasmic reticulum membrane. The enzyme 1-acyl-sn-glycerol-3-phosphate acyltransferase converts LPA into phosphatidic acid (1,2-diacyl-sn-glycerol 3-phosphate) by esterifying an acyl-group to the sn-2 position of the glycerol backbone. Next, magnesium-dependent phosphatidate phosphatase catalyzes the conversion of phosphatidic acid into diacylglycerol. Last, the enzyme diacylglycerol O-acyltransferase synthesizes triacylglycerol from diacylglycerol and a fatty acyl-CoA.

Proteins:
Glycerol-3-phosphate dehydrogenase [NAD(+)], cytoplasmic (GPD1, Q5EA88)

Metabolites:
Coenzyme A; DG(i-20:0/i-12:0/0:0); Dihydroxyacetone phosphate; Glycerol 3-phosphate; Hydrogen Ion; Isododecanoyl-CoA; Isoeicosanoyl-CoA; LysoPA(i-20:0/0:0); NAD; NADH; PA(i-20:0/i-12:0); Phosphate; Tetradecanoyl-CoA ; TG(i-20:0/i-12:0/14:0); Water

Reactions among these elements:
1. Dihydroxyacetone phosphate + NADH => Glycerol 3-phosphate + NAD; enzyme: Glycerol-3-phosphate dehydrogenase [NAD(+)], cytoplasmic (GPD1)
2. Isoeicosanoyl-CoA + Glycerol 3-phosphate => Coenzyme A + LysoPA(i-20:0/0:0); enzyme: Glycerol-3-phosphate acyltransferase (GNPAT)
3. LysoPA(i-20:0/0:0) + Isododecanoyl-CoA => Coenzyme A + PA(i-20:0/i-12:0); enzyme: 1-Acyl-sn-glycerol-3-phosphate acyltransferase (AGPAT1)
4. PA(i-20:0/i-12:0) + Water => DG(i-20:0/i-12:0/0:0) + Phosphate; enzyme: Phosphatidate phosphatase
5. DG(i-20:0/i-12:0/0:0) + Tetradecanoyl-CoA  => TG(i-20:0/i-12:0/14:0) + Coenzyme A; enzyme: Diacylglycerol O-acyltransferase